Cardiolipin Biosynthesis CL(17:0cycw7/16:1(9Z)/14:0/16:1(9Z)) (SMP0671910)

Organism: Escherichia coli DORA_B_14
Category: Metabolite Pathway / Metabolic
Propagated by homology from SMP0641517

Summary:
Phospholipids are membrane components in E. coli. The major phospholipids of E. coli are phosphatidylethanolamine, phosphatidylglycerol, and cardiolipin. All phospholipids contain sn-glycerol-3-phosphate esterified with fatty acids at the sn-1 and sn-2 positions. The reaction starts from a glycerone phosphate (dihydroxyacetone phosphate) produced in glycolysis. The glycerone phosphate is transformed into an sn-glycerol 3-phosphate (glycerol 3 phosphate) by NADPH-driven glycerol-3-phosphate dehydrogenase. sn-Glycerol 3-phosphate is transformed to a 1-acyl-sn-glycerol 3-phosphate (lysophosphatidic acid). This can be achieved by an sn-glycerol-3-phosphate acyltransferase that interacts either with a long-chain acyl-CoA or with an acyl-[acp]. The 1-acyl-sn-glycerol 3-phosphate is transformed into a 1,2-diacyl-sn-glycerol 3-phosphate (phosphatidic acid) through a 1-acylglycerol-3-phosphate O-acyltransferase. This compound is then converted into a CPD-diacylglycerol through a CTP phosphatidate cytididyltransferase. CPD-diacylglycerol can be transformed either into an L-1-phosphatidylserine or an L-1-phosphatidylglycerol-phosphate through a phosphatidylserine synthase or a phosphatidylglycerophosphate synthase, respectively. The L-1-phosphatidylserine transforms into L-1-phosphatidylethanolamine through a phosphatidylserine decarboxylase. On the other hand, L-1-phosphatidylglycerol-phosphate gets transformed into an L-1-phosphatidyl-glycerol through a phosphatidylglycerophosphatase. These 2 products combine to produce a cardiolipin and an ethanolamine. The L-1 phosphatidyl-glycerol can also interact with cardiolipin synthase resulting in a glycerol and a cardiolipin.

References:
PMID 8041620, PMID 9278503, PMID 16738553, PMID 10074094, PMID 6251087, PMID 6997313, PMID 1557036, PMID 2995358